Cardiolipin Biosynthesis CL(i-15:0/18:0/i-22:0/24:0) (SMP0320837, PW326507)

Organism: Mus musculus
Category: Metabolite Pathway / Metabolic
Propagated by homology from PW242234

Description:
Cardiolipin (CL) is an important component of the inner mitochondrial membrane where it constitutes about 20% of the total lipid composition. It is essential for the optimal function of numerous enzymes that are involved in mitochondrial energy metabolism (Wikipedia). Cardiolipin biosynthesis occurs mainly in the mitochondria, but there also exists an alternative synthesis route for CDP-diacylglycerol that takes place in the endoplasmic reticulum. This second route may supplement this pathway. All membrane-localized enzymes are coloured dark green in the image. First, dihydroxyacetone phosphate (or glycerone phosphate) from glycolysis is used by the cytosolic enzyme glycerol-3-phosphate dehydrogenase [NAD(+)] to synthesize sn-glycerol 3-phosphate. Second, the mitochondrial outer membrane enzyme glycerol-3-phosphate acyltransferase esterifies an acyl-group to the sn-1 position of sn-glycerol 3-phosphate to form 1-acyl-sn-glycerol 3-phosphate (lysophosphatidic acid or LPA). Third, the enzyme 1-acyl-sn-glycerol-3-phosphate acyltransferase converts LPA into phosphatidic acid (PA or 1,2-diacyl-sn-glycerol 3-phosphate) by esterifying an acyl-group to the sn-2 position of the glycerol backbone. PA is then transferred to the inner mitochondrial membrane to continue cardiolipin synthesis. Fourth, magnesium-dependent phosphatidate cytidylyltransferase catalyzes the conversion of PA into CDP-diacylglycerol. Fifth, CDP-diacylglycerol--glycerol-3-phosphate 3-phosphatidyltransferase synthesizes phosphatidylglycerophosphate (PGP). Sixth, phosphatidylglycerophosphatase and protein-tyrosine phosphatase dephosphorylates PGP to form phosphatidylglycerol (PG). Last, cardiolipin synthase catalyzes the synthesis of cardiolipin by transferring a phosphatidyl group from a second CDP-diacylglycerol to PG. It requires a divalent metal cation cofactor.

Reactions among these elements:
1. Dihydroxyacetone phosphate + NADH => Glycerol 3-phosphate + NAD; catalyst: Glycerol-3-phosphate dehydrogenase [NAD(+)], cytoplasmic (Gpd1)
2. Isopentadecanoyl-CoA + Glycerol 3-phosphate => Coenzyme A + LysoPA(i-15:0/0:0); catalyst: Glycerol-3-phosphate acyltransferase

Proteins:
Glycerol-3-phosphate dehydrogenase [NAD(+)], cytoplasmic (Gpd1, P13707); Glycerol-3-phosphate dehydrogenase [NAD(+)], cytoplasmic (Gpd1, Q5DTS5); 1-Acyl-sn-glycerol-3-phosphate acyltransferase epsilon (Agpat5, Q9D1E8); 1-acyl-sn-glycerol-3-phosphate acyltransferase epsilon (Agpat5, Q8CGN6); Phosphatidate cytidylyltransferase 2 (Cds2, Q99L43); Phosphatidate cytidylyltransferase 2 (Cds2, Q6NSU1); CDP-diacylglycerol--glycerol-3-phosphate 3-phosphatidyltransferase, mitochondrial (Pgs1, Q8BHF7); CDP-diacylglycerol--glycerol-3-phosphate 3-phosphatidyltransferase, mitochondrial (Pgs1, Q8R4R7); Phosphatidylglycerophosphatase and protein-tyrosine phosphatase 1 (Ptpmt1, Q66GT5); Phosphatidylglycerophosphatase and protein-tyrosine phosphatase 1 (Ptpmt1, Q9D622); Glycerol-3-phosphate acyltransferase; Cardiolipin synthase

Genes in the diagram:
Gpam, Crls1

Metabolites:
Coenzyme A; Cytidine monophosphate; Cytidine triphosphate; Dihydroxyacetone phosphate; Glycerol 3-phosphate; Hydrogen Ion; Isopentadecanoyl-CoA; LysoPA(i-15:0/0:0); NAD; NADH; PA(i-15:0/18:0); PG(16:0/16:0); Phosphate; Pyrophosphate; Stearoyl-CoA; Water

References:
PMID 3027100, PMID 3755721, PMID 3015943, PMID 1721057, PMID 16682971, PMID 16141072